AGORA2 Escherichia coli KTE97: Urea cycle
Organism: Escherichia coli KTE97
8 reactions and 18 genes.

- Acetyl-CoA + L-glutamate -> N-acetyl-L-glutamate(2-) + CoA + H+ in the cytosol. N-acetylglutamate synthase (EC 2.3.1.1), encoded by 1169370.3.2748_1.peg.
- N(2)-acetyl-L-ornithine + H2O <-> Acetate + Ornithine in the cytosol. Acetylornithine deacetylase, reversible (EC 3.5.1.14, 3.5.1.16), encoded by 1169370.3.1641_10.peg or 1169370.3.2558_14.peg or 1169370.3.3329_8.peg.
- L-arginine + Glycine <-> guanidinoacetic acid + Ornithine in the cytosol. Glycine Amidinotransferase, Cytosolic (EC 2.1.4.1), encoded by WI1_RS10840 or WI1_RS03110 or WI1_RS00710 or WI1_RS18900.
- Carbamoyl phosphate + Ornithine <-> L-citrulline + H+ + phosphate in the cytosol. ornithine carbamoyltransferase (EC 2.1.3.3), encoded by 1169370.3.4376_21.peg or 1169370.3.4381_21.peg.
- H+ + Ornithine -> CO2 + Putrescine in the cytosol. Ornithine Decarboxylase (EC 4.1.1.17), encoded by (WI1_RS08610 or WP_001524296.1 or WI1_RS19480 or WP_000839794.1) or (WP_001120720.1 or WI1_RS09140).
- S-Adenosylmethioninamine + Putrescine -> 5-Methylthioadenosine + H+ + Spermidine in the cytosol. Spermidine Synthase (EC 2.5.1.16), encoded by WI1_RS22025.
- 2-acetamido-5-oxopentanoate + NADP+ + phosphate <-> N-acetyl-L-gamma-glutamyl phosphate(3-) + H+ + NADPH in the cytosol. N-acetyl-g-glutamyl-phosphate reductase (EC 1.2.1.38), encoded by 1169370.3.4047_5.peg.
- L-Glutamate 5-semialdehyde -> 1-Pyrroline-5-carboxylate + H2O + H+ in the cytosol. L-Glutamate 5-Semialdehyde Dehydratase (Spontaneous), no gene assigned.